Methane metabolism in Halalkalicoccus jeotgali (strain DSM 18796 / CECT 7217 / JCM 14584 / KCTC 4019 / B3)
Subsystem of Path2Models BMID000000141027, a genome-scale metabolic model of Halalkalicoccus jeotgali (strain DSM 18796 / CECT 7217 / JCM 14584 / KCTC 4019 / B3). It holds 30 reactions and 48 genes.
The model assigns no subsystems; reactions are grouped by the KEGG pathway of their KEGG reaction, so a group may be only a fragment of its pathway. Arrows are two-way because the pipeline did not curate directions.

1. D-fructose-1,6-bisphosphate D-glyceraldehyde-3-phosphate-lyase (glycerone-phosphate-forming) (MNXR2184_i), EC 4.1.2.13
   D-fructofuranose 1,6-bisphosphate(4-) ⇌ D-glyceraldehyde 3-phosphate + glycerone phosphate  (intracellular)
   Genes: HACJB3_RS11095 [HacjB3_11450] or HACJB3_RS13825 [HacjB3_14310]

2. ATP:glycerone phosphotransferase (MNXR1537_i), EC 2.7.1.29
   H(+) + ADP + glycerone phosphate ⇌ ATP + glycerone  (intracellular)
   Genes: dhaK [HacjB3_07520] or dhaL [HacjB3_07525]

3. D-Fructose-1,6-bisphosphate 1-phosphohydrolase (MNXR39683_i), EC 3.1.3.11
   H2O + D-fructofuranose 1,6-bisphosphate(4-) ⇌ beta-D-fructofuranose 6-phosphate(2-) + phosphate  (intracellular)
   Genes: HACJB3_RS11090 [HacjB3_11445]

4. ATP:D-fructose-6-phosphate 1-phosphotransferase (MNXR39694_i), EC 2.7.1.11
   H(+) + D-fructofuranose 1,6-bisphosphate(4-) + ADP ⇌ ATP + beta-D-fructofuranose 6-phosphate(2-)  (intracellular)
   Genes: HACJB3_RS11090 [HacjB3_11445]

5. O-phospho-L-serine phosphohydrolase (MNXR4486_i), EC 3.1.3.2, 3.1.3.26, 3.1.3.3, 3.1.3.8
   H2O + O-phospho-L-serine ⇌ L-serine + phosphate  (intracellular)
   Genes: serB [HacjB3_00925]

6. L-Serine:glyoxylate aminotransferase (MNXR5465_i), EC 2.6.1.45
   L-serine + glyoxylate ⇌ glycine + 3-hydroxypyruvate  (intracellular)
   Genes: HACJB3_RS03200 [HacjB3_03325] or glyA [HacjB3_08980]

7. 5,10-Methylenetetrahydrofolate:glycine hydroxymethyltransferase (MNXR2619_i), EC 2.1.2.1
   (6R)-5,10-methylenetetrahydrofolate + H2O + glycine ⇌ L-serine + (6S)-5,6,7,8-tetrahydrofolate  (intracellular)
   Genes: glyA [HacjB3_08980] or gcvT [HacjB3_06765] or ygfZ [HacjB3_13565]

8. 5,10-methylenetetrahydromethanopterin:glycine hydroxymethyltransferase (MNXR18595_i), EC 2.1.2.-, 2.1.2.1
   H2O + glycine + 5,10-methylenetetrahydromethanopterin(3-) ⇌ L-serine + 5,6,7,8-tetrahydromethanopterin(3-)  (intracellular)
   Genes: glyA [HacjB3_08980]

9. carbon monoxide dehydrogenase/acetyl-CoA synthase (CODH/ACS) (MNXR18594_i), EC 1.2.7.4, 1.2.99.2, 2.1.1.245, 2.3.1.-, 2.3.1.169
   H(+) + acetyl-CoA(4-) + 5,6,7,8-tetrahydromethanopterin(3-) ⇌ CoA + 5-methyl-5,6,7,8-tetrahydromethanopterin + carbon monoxide(1+)  (intracellular)
   Genes: HACJB3_RS15350 [HacjB3_16016] or HACJB3_RS15435 [HacjB3_16106]

10. 5,10-Methylenetetrahydromethanopterin:coenzyme-F420 oxidoreductase (MNXR6987_i), EC 1.5.99.11
   H(+) + reduced coenzyme F420 + 5,10-methylenetetrahydromethanopterin(3-) ⇌ H(+) + 5-methyl-5,6,7,8-tetrahydromethanopterin + coenzyme gamma-F420-2(4-)  (intracellular)
   Genes: HACJB3_RS12860 [HacjB3_13295]

11. Hydrogen:Coenzyme F420 oxidoreductase (MNXR55332_i), EC 1.12.98.1
   H(+) + reduced coenzyme F420 ⇌ H(+) + coenzyme gamma-F420-2(4-) + H2  (intracellular)
   Genes: HACJB3_RS09835 [HacjB3_10145]

12. L-glutamate:coenzyme F420-1 ligase (GDP-forming) (MNXR55557_i), EC 6.3.2.34
   H(+) + coenzyme F420-1(3-) + GTP + L-glutamate ⇌ H(+) + GDP(2-) + coenzyme gamma-F420-2(4-) + phosphate  (intracellular)
   Genes: HACJB3_RS12865 [HacjB3_13300]

13. L-glutamate:coenzyme F420-0 ligase (GDP-forming) (MNXR55556_i), EC 6.3.2.31
   H(+) + F420-0(2-) + GTP + L-glutamate ⇌ H(+) + coenzyme F420-1(3-) + GDP(2-) + phosphate  (intracellular)
   Genes: HACJB3_RS12865 [HacjB3_13300]

14. D-Glycerate:NAD+ 2-oxidoreductase (MNXR2769_i), EC 1.1.1.26, 1.1.1.29, 1.1.1.79, 1.1.1.81
   H(+) + NADH(2-) + 3-hydroxypyruvate ⇌ D-glycerate + NAD(+)  (intracellular)
   Genes: HACJB3_RS12170 [HacjB3_12580]

15. 3-Phospho-D-glycerate:NAD+ 2-oxidoreductase (MNXR4184_i), EC 1.1.1.95
   H(+) + NADH(2-) + 3-phospho-hydroxypyruvate ⇌ 3-phospho-D-glycerate + NAD(+)  (intracellular)
   Genes: serA [HacjB3_00940] or HACJB3_RS13425 [HacjB3_13890] or HACJB3_RS15200 [HacjB3_15851]

16. 2-Phospho-D-glycerate 2,3-phosphomutase (MNXR4195_i), EC 5.4.2.1, 5.4.2.4
   3-phospho-D-glycerate ⇌ 2-phospho-D-glycerate  (intracellular)
   Genes: gpmI [HacjB3_06620]

17. 2-phospho-D-glycerate hydro-lyase (phosphoenolpyruvate-forming) (MNXR1898_i), EC 4.2.1.11
   H2O + phosphoenolpyruvate ⇌ 2-phospho-D-glycerate  (intracellular)
   Genes: eno [HacjB3_08720]

18. Formate:NAD+ oxidoreductase (MNXR2200_i), EC 1.2.1.2
   formate + NAD(+) ⇌ NADH(2-) + CO(2)  (intracellular)
   Genes: fdhF [HacjB3_00450] or fdhF [HacjB3_08400] or HACJB3_RS14460 [HacjB3_14950] or HACJB3_RS14465 [HacjB3_14955]

19. phosphate:oxaloacetate carboxy-lyase (adding phosphate;phosphoenolpyruvate-forming) (MNXR4381_i), EC 4.1.1.31
   H(+) + oxaloacetate + phosphate ⇌ CO(2) + H2O + phosphoenolpyruvate  (intracellular)
   Genes: ppc [HacjB3_05875] or HACJB3_RS08660 [HacjB3_08955]

20. pyruvate:ferredoxin 2-oxidoreductase (CoA-acetylating) (MNXR56605_i), EC 1.2.7.-, 1.2.7.1
   H(+) + CO(2) + reduced ferredoxin + acetyl-CoA(4-) ⇌ CoA + oxidized ferredoxin + pyruvate  (intracellular)
   Genes: pdhA [HacjB3_00120] or HACJB3_RS00150 [HacjB3_00125] or HACJB3_RS00155 [HacjB3_00130] or lpdA [HacjB3_00135] or pdhA [HacjB3_02280] or HACJB3_RS02255 [HacjB3_02300] or HACJB3_RS02260 [HacjB3_02305] or HACJB3_RS02270 [HacjB3_02315] or HACJB3_RS04780 [HacjB3_04965] or HACJB3_RS13905 [HacjB3_14400]

21. ATP:pyruvate,water phosphotransferase (MNXR4414_i), EC 2.7.9.2
   H2O + pyruvate + ATP ⇌ 2 H(+) + AMP + phosphoenolpyruvate + phosphate  (intracellular)
   Genes: HACJB3_RS03015 [HacjB3_03120] or ppsA [HacjB3_13120] or pyk [HacjB3_13145]

22. formate:NADP+ oxidoreductase (MNXR6148_i), EC 1.2.1.2, 1.2.1.43
   formate + NADP(+) ⇌ CO(2) + NADPH  (intracellular)
   Genes: fdhF [HacjB3_00450] or fdhF [HacjB3_08400] or HACJB3_RS14460 [HacjB3_14950] or HACJB3_RS14465 [HacjB3_14955]

23. methanol:NAD+ oxidoreductase (MNXR640_i), EC 1.1.1.244
   H(+) + NADH(2-) + formaldehyde ⇌ methanol + NAD(+)  (intracellular)
   Genes: katG [HacjB3_14760]

24. Methanol:oxygen oxidereductase (MNXR10335_i), EC 1.1.3.13
   hydrogen peroxide + formaldehyde ⇌ methanol + dioxygen  (intracellular)
   Genes: katG [HacjB3_14760]

25. methanol:ferricytochrome-c oxidoreductase (MNXR14745_i), EC 1.1.2.7
   2 H(+) + 2 ferrocytochrome c + formaldehyde ⇌ methanol + 2 ferricytochrome c  (intracellular)
   Genes: katG [HacjB3_14760]

26. 5,10-Methenyltetrahydromethanopterin 10-hydrolase (decyclizing) (MNXR5519_i), EC 3.5.4.27
   H2O + 5,10-(methanylylidene)tetrahydromethanopterin(2-) ⇌ H(+) + N(5)-formyl-5,6,7,8-tetrahydromethanopterin(3-)  (intracellular)
   Genes: mch [HacjB3_04520]

27. (2S)-lactyl-2-diphospho-5'-guanosine:7,8-didemethyl-8-hydroxy-5-deazariboflavin lactylphosphotransferase (MNXR3262_i), EC 2.7.8.28
   H(+) + GMP(3-) + F420-0(2-) ⇌ 7,8-didemethyl-8-hydroxy-5-deazariboflavin + L-lactyl-2-diphospho-5'-guanosine  (intracellular)
   Genes: cofD [HacjB3_07015]

28. 4-hydroxyphenylpyruvate:5-amino-6-(D-ribitylamino)uracil 4-hydroxybenzyltransferase (MNXR9048_i), EC 2.5.1.77
   3 H(+) + NH4(+) + 7,8-didemethyl-8-hydroxy-5-deazariboflavin + oxalate(2-) + 2 5'-deoxyadenosine + 2 L-methionine zwitterion ⇌ H(+) + 3-(4-hydroxyphenyl)pyruvate + 2 S-adenosyl-L-methionine + H2O + 5-amino-6-(D-ribitylamino)uracil  (intracellular)
   Genes: cofG [HacjB3_04935]

29. GTP:2-phospho-L-lactate guanylyltransferase (MNXR3325_i), EC 2.7.7.68
   H(+) + (2S)-2-phospholactate + GTP ⇌ diphosphate(3-) + L-lactyl-2-diphospho-5'-guanosine  (intracellular)
   Genes: cofC [HacjB3_04940]

30. Acetate:CoA ligase (AMP-forming) (MNXR453_i), EC 6.2.1.1
   diphosphate(3-) + AMP + acetyl-CoA(4-) ⇌ CoA + acetate + ATP  (intracellular)
   Genes: HACJB3_RS00795 [HacjB3_00780] or HACJB3_RS10350 [HacjB3_10685] or acs [HacjB3_11265] or acs [HacjB3_11275] or HACJB3_RS11255 [HacjB3_11620] or HACJB3_RS12135 [HacjB3_12540]

Genes: HACJB3_RS11095, HACJB3_RS13825, eno, gpmI, HACJB3_RS11090, HACJB3_RS00795, HACJB3_RS10350, acs, HACJB3_RS11255, HACJB3_RS12135, HACJB3_RS03200, glyA, serA, HACJB3_RS13425, HACJB3_RS15200, serB, gcvT, ygfZ, HACJB3_RS12170, dhaK, dhaL, ppc, HACJB3_RS08660, HACJB3_RS03015, ppsA, pyk, fdhF, HACJB3_RS14460, HACJB3_RS14465, mch, HACJB3_RS12860, HACJB3_RS09835, HACJB3_RS15350, HACJB3_RS15435, cofG, cofD, cofC, HACJB3_RS12865, katG, pdhA, HACJB3_RS00150, HACJB3_RS00155, lpdA, HACJB3_RS02255, HACJB3_RS02260, HACJB3_RS02270, HACJB3_RS04780, HACJB3_RS13905